Cysteine and methionine metabolism in an organism or community that the file does not name
Subsystem of Escherichia_18 (cgj-tang/MAMBO_MCMC_run), a genome-scale metabolic model of an organism or community that the file does not name. It holds 14 reactions and 13 genes.
The model file names no subsystems; reactions are grouped by the subsystem or pathway that their identifiers have in BiGG, VMH, KEGG or MetaCyc, so a group may be only a fragment of its pathway.

1. 5-Methyltetrahydropteroyltri-L-glutamate:L-homocysteine, EC 2.1.1.14
   Homocysteine + 5-Methyltetrahydropteroyltri-L-glutamate <=> L-Methionine + Tetrahydropteroyltri-L-glutamate  (cytosol_0)
   Genes: kb|g.1445.peg.3874

2. 5-Methyltetrahydrofolate:L-homocysteine S-methyltransferase, EC 2.1.1.13
   Homocysteine + 5-Methyltetrahydrofolate <=> L-Methionine + Tetrahydrofolate  (cytosol_0)
   Genes: kb|g.1445.peg.3765

3. ATP:L-methione S-adenosyltransferase, EC 2.5.1.6
   H2O + ATP + L-Methionine => Phosphate + PPi + S-Adenosyl-L-methionine  (cytosol_0)
   Genes: kb|g.1445.peg.2859

4. S-Adenosyl-L-methionine carboxy-lyase, EC 4.1.1.50
   S-Adenosyl-L-methionine + H+ => CO2 + S-Adenosylmethioninamine  (cytosol_0)
   Genes: kb|g.1445.peg.434

5. S-Adenosylmethioninamine:putrescine 3-aminopropyltransferase, EC 2.5.1.16
   Putrescine + S-Adenosylmethioninamine => H+ + 5-Methylthioadenosine + Spermidine  (cytosol_0)
   Genes: kb|g.1445.peg.258

6. L-methionine:oxidized-thioredoxin S-oxidoreductase, EC 1.8.4.13, 1.8.4.14
   H2O + L-Methionine + trdox <=> L-Methionine S-oxide + trdrd  (cytosol_0)
   Genes: kb|g.1445.peg.3249

7. ATP:S5-methyl-5-thio-D-ribose 1-phosphotransferase, EC 2.7.1.100
   ATP + 5-Methylthio-D-ribose <=> ADP + methylthioribose-1-phosphate  (cytosol_0)
   Genes: kb|g.1445.peg.3499

8. 5-Methylthio-5-deoxy-D-ribose-1-phosphate ketol-isomerase, EC 5.3.1.23
   methylthioribose-1-phosphate <=> methylthioribulose-1-phosphate  (cytosol_0)
   Genes: kb|g.1445.peg.3505

9. Succinyl-CoA:L-homoserine O-succinyltransferase, EC 2.3.1.46
   Succinyl-CoA + L-Homoserine => CoA + O-Succinyl-L-homoserine  (cytosol_0)
   Genes: kb|g.1445.peg.3324

10. O-Succinyl-L-homoserine succinate-lyase (adding cysteine), EC 2.5.1.48, 4.3.1.-
   H2O + O-Succinyl-L-homoserine => NH3 + Succinate + H+ + 2-Oxobutyrate  (cytosol_0)
   Genes: kb|g.1445.peg.3487

11. serine O-acetyltransferase, EC 2.3.1.30
   Acetyl-CoA + L-Serine => CoA + O-Acetyl-L-serine  (cytosol_0)
   Genes: kb|g.1445.peg.2072

12. O3-Acetyl-L-serine acetate-lyase (adding hydrogen sulfide), EC 2.5.1.47, 2.5.1.65
   H2S + O-Acetyl-L-serine => Acetate + H+ + L-Cysteine  (cytosol_0)
   Genes: kb|g.1445.peg.1480

13. O-Acetyl-L-homoserine succinate-lyase (adding cysteine), EC 2.5.1.48
   L-Cysteine + O-Acetyl-L-homoserine <=> Acetate + Cystathionine  (cytosol_0)
   Genes: kb|g.1445.peg.3487

14. L-Cysteine L-homocysteine-lyase (deaminating), EC 4.1.99.1, 4.4.1.1, 4.4.1.28
   H2O + L-Cysteine => NH3 + Pyruvate + H2S  (cytosol_0)
   Genes: kb|g.1445.peg.2266